One subsystem of 1241616.6 (emmamglass/PATHGENN), a genome-scale metabolic model of Staphylococcus aureus subsp. aureus DSM 20231: 6 reactions and 18 genes.
The model file names no subsystems; reactions are grouped by the subsystem or pathway that their identifiers have in BiGG, VMH, KEGG or MetaCyc, so a group may be only a fragment of its pathway.
The model names genes by KEGG entries, such as snl:BJD96_01255. These are probably homologs, not this organism's own genes.

1. Aminomethyltransferase, EC 1.4.4.2, 1.8.1.4, 2.1.2.10
   NAD + Glycine + Tetrahydrofolate ⇌ 5-10-Methylenetetrahydrofolate + NADH + CO2 + NH3  (cytosol)
   Genes: snl:BJD96_01255 or sao:SAOUHSC_01043 or sam:MW1471 or sam:MW1488 or sac:SACOL0877 or sam:MW1487 or sau:SA1367

2. CAT, EC 1.11.1.21, 1.11.1.6
   2 H2O2 → 2 H2O + O2  (cytosol)
   Genes: rsa:RSal33209_0845 or sau:SA1170

3. Phosphoglycolate Phosphatase, Glyoxysomal, EC 3.1.3.18
   2-Phosphoglycolate + H2O → Phosphate + Glycolate  (cytosol)
   Genes: psab:PSAB_17015 or sax:USA300HOU_0566 or ccel:CCDG5_1790 or sam:MW0510

4. Glycolate dehydrogenase (NAD), EC 1.1.1.26, 1.1.1.29, 1.1.99.14
   Glycolate + NAD ⇌ NADH + Glyoxalate + H+  (cytosol)
   Genes: sam:MW2224 or sav:SAV0930

5. Glyoxylate Reductase (Nadp+), EC 1.1.1.26, 1.1.1.79
   NADP + Glycolate ⇌ NADPH + Glyoxalate + H+  (cytosol)
   Genes: bpf:BpOF4_16080

6. Nad+ Oxidoreductase, EC 1.17.1.9, 1.2.1.2
   NAD + Formate → NADH + CO2  (cytosol)
   Genes: saud:CH52_07425 or sac:SACOL0162

Genes: sam:MW2224, sav:SAV0930, snl:BJD96_01255, sao:SAOUHSC_01043, sam:MW1471, sam:MW1488, sac:SACOL0877, sam:MW1487, sau:SA1367, rsa:RSal33209_0845, sau:SA1170, psab:PSAB_17015, sax:USA300HOU_0566, ccel:CCDG5_1790, sam:MW0510, saud:CH52_07425, sac:SACOL0162, bpf:BpOF4_16080

Subsystem: Glyoxylate and dicarboxylate metabolism